Lactobacillus casei strain Lbs2 (Tjmoutinho/Lactobacillus): Sphingolipid metabolism
Organism: Lacticaseibacillus casei
4 reactions and 3 genes.
The model file names no subsystems; reactions are grouped by the subsystem or pathway that their identifiers have in BiGG, VMH, KEGG or MetaCyc, so a group may be only a fragment of its pathway.

reaction | equation | compartment | EC | gene rule | PMID
rxn11567_c: beta-D-Galactosyl-1,4-beta-D-glucosylceramide galactohydrolase | H2O + LacCer <-> Galactose + Glucocerebroside | cytosol | 3.2.1.23 | 1582__SBML_DOT!SBML_DOT__peg_._1142 | -
rxn02409_c: beta-D-Galactosyl-1,4-beta-D-glucosylceramide galactohydrolase | H2O + LacCer <-> beta D-Galactose + Glucocerebroside | cytosol | 3.2.1.23 | 1582__SBML_DOT!SBML_DOT__peg_._1142 | -
rxn01844_c: Sphingomyelin cholinephosphohydrolase | H2O + Sphingomyelin <-> H+ + Ceramide + Phosphocholine | cytosol | 3.1.4.12 | 1582__SBML_DOT!SBML_DOT__peg_._714 | -
rxn02821_c: Acylneuraminyl hydrolase | Neu5Ac + Cerebroside <-> H2O + GM4 | cytosol | 3.2.1.18 | 1582__SBML_DOT!SBML_DOT__peg_._1507 | -